agita_genomic (mishakula-group/Dechloromonas_agitata_GSM): pyrimidine deoxyribonucleotides de novo biosynthesis III
Organism: an organism or community that the file does not name
49 reactions and 16 genes.

1. ATP phosphohydrolase (ATPM), EC 7.1.2.2, 3.6.3.14
   H2O-c0 + ATP-c0 => Phosphate-c0 + H+-c0 + ADP-c0  (cytosol)
   Genes: (NZ_KI912532_1_1004629_1003229 and NZ_KI912532_1_1007083_1005554) or NZ_KI912532_1_1418424_1419413 or NZ_KI912532_1_297616_298392 or NZ_KI912532_1_2990090_2991106 or NZ_KI912532_1_694196_692751
   KEGG R00086; MetaNetX MNXR96131

2. ATP:2'-deoxy-5-hydroxymethylcytidine-5'-diphosphate phosphotransferase (rxn00107_c0), EC 2.7.4.6
   ATP-c0 + 2'-Deoxy-5-hydroxymethylcytidine-5'-diphosphate <=> ADP-c0 + 2'-Deoxy-5-hydroxymethylcytidine-5'-triphosphate  (cytosol)
   Genes: NZ_KI912532_1_2132336_2132755
   KEGG R00139; MetaNetX MNXR106405

3. ATP:5-hydroxymethyldeoxycytidylate phosphotransferase (rxn00108_c0), EC 2.7.4.12, 2.7.4.13, 2.7.4.9
   ADP-c0 + 2'-Deoxy-5-hydroxymethylcytidine-5'-diphosphate <=> H+-c0 + ATP-c0 + 5-Hydroxymethyldeoxycytidylate  (cytosol)
   Genes: NZ_KI912532_1_1263520_1264131 or NZ_KI912532_1_2754428_2753820
   KEGG R00140; MetaNetX MNXR106406

4. ATP:UDP phosphotransferase (NDPK2), EC 2.7.4.6
   ATP-c0 + UDP-c0 <=> ADP-c0 + UTP-c0  (cytosol)
   Genes: NZ_KI912532_1_2132336_2132755
   KEGG R00156; MetaNetX MNXR101935

5. ATP:GDP phosphotransferase (ATGDm), EC 2.7.4.6
   ATP-c0 + GDP-c0 <=> ADP-c0 + GTP-c0  (cytosol)
   Genes: NZ_KI912532_1_2132336_2132755
   KEGG R00330; MetaNetX MNXR96119

6. ATP:nucleoside-diphosphate phosphotransferase (rxn00238_c0), EC 2.7.4.6
   ATP-c0 + NDP <=> ADP-c0 + NTP  (cytosol)
   Genes: NZ_KI912532_1_2132336_2132755
   KEGG R00331; MetaNetX MNXR106478

7. ATP:CDP phosphotransferase (NDPK3), EC 2.7.4.6
   ATP-c0 + CDP-c0 <=> ADP-c0 + CTP-c0  (cytosol)
   Genes: NZ_KI912532_1_2132336_2132755
   KEGG R00570; MetaNetX MNXR101936

8. ATP:IDP phosphotransferase (NDPK9), EC 2.7.4.6
   ATP-c0 + IDP-c0 <=> ADP-c0 + ITP-c0  (cytosol)
   Genes: NZ_KI912532_1_2132336_2132755
   KEGG R00722; MetaNetX MNXR101941

9. ATP:dADP phosphotransferase (NDPK8), EC 2.7.4.6
   ATP-c0 + dADP-c0 <=> ADP-c0 + dATP-c0  (cytosol)
   Genes: NZ_KI912532_1_2132336_2132755
   KEGG R01137; MetaNetX MNXR101940

10. ATP:dGDP phosphotransferase (ATDGDm), EC 2.7.4.6
   ATP-c0 + dGDP-c0 <=> ADP-c0 + dGTP-c0  (cytosol)
   Genes: NZ_KI912532_1_2132336_2132755
   KEGG R01857; MetaNetX MNXR96118

11. ATP:dGMP phosphotransferase (DGK1), EC 2.7.4.8
   H+-c0 + ATP-c0 + dGMP-c0 <=> ADP-c0 + dGDP-c0  (cytosol)
   Genes: NZ_KI912532_1_1263526_1264131 or NZ_KI912532_1_2754428_2753820
   KEGG R02090; MetaNetX MNXR97320

12. ATP:dTDP phosphotransferase (NDPK4), EC 2.7.4.6
   ATP-c0 + dTDP-c0 <=> ADP-c0 + TTP-c0  (cytosol)
   Genes: NZ_KI912532_1_2132336_2132755
   KEGG R02093; MetaNetX MNXR101937

13. ATP:dTMP phosphotransferase (DTMPK), EC 2.7.4.12, 2.7.4.13, 2.7.4.9
   H+-c0 + ATP-c0 + dTMP-c0 <=> ADP-c0 + dTDP-c0  (cytosol)
   Genes: NZ_KI912532_1_1263520_1264131 or NZ_KI912532_1_2754428_2753820
   KEGG R02094; MetaNetX MNXR97804

14. ATP:dUMP phosphotransferase (URIDK2m), EC 2.7.4.12, 2.7.4.13, 2.7.4.9
   H+-c0 + ATP-c0 + dUMP-c0 <=> ADP-c0 + dUDP-c0  (cytosol)
   Genes: NZ_KI912532_1_2754428_2753820
   KEGG R02098; MetaNetX MNXR105160

15. ATP:dCDP phosphotransferase (NDPK7), EC 2.7.4.6
   ATP-c0 + dCDP-c0 <=> ADP-c0 + dCTP-c0  (cytosol)
   Genes: NZ_KI912532_1_2132336_2132755
   KEGG R02326; MetaNetX MNXR101939

16. ATP:dUDP phosphotransferase (NDPK6), EC 2.7.4.6
   ATP-c0 + dUDP-c0 <=> ADP-c0 + dUTP-c0  (cytosol)
   Genes: NZ_KI912532_1_2132336_2132755
   KEGG R02331; MetaNetX MNXR101938

17. ATP:dIDP phosphotransferase (NDPK10), EC 2.7.4.6
   ATP-c0 + dIDP-c0 <=> ADP-c0 + dITP-c0  (cytosol)
   Genes: NZ_KI912532_1_2132336_2132755
   KEGG R03530; MetaNetX MNXR101934

18. 2'-Deoxyadenosine 5'-diphosphate:oxidized-thioredoxin 2'-oxidoreductase (RNDR1), EC 1.17.4.1
   ADP-c0 + trdrd-c0 => H2O-c0 + dADP-c0 + trdox-c0  (cytosol)
   Genes: NZ_KI912532_1_3023472_3026126 and NZ_KI912532_1_3027192_3028181
   KEGG R02017; MetaNetX MNXR104060

19. NAD+ phosphohydrolase (NADDP), EC 3.6.1.9, 3.6.1.12, 3.6.1.65
   H2O-c0 + NAD-c0 => 2 H+-c0 + AMP-c0 + Nicotinamide ribonucleotide-c0  (cytosol)
   Genes: NZ_KI912532_1_2679680_2680441 or NZ_KI912532_1_3502391_3501948 or NZ_KI912532_1_676148_675546
   KEGG R00103; MetaNetX MNXR101861

20. UTP phosphohydrolase (NDP8ex), EC 3.6.1.15
   H2O-c0 + UTP-c0 => Phosphate-c0 + H+-c0 + UDP-c0  (cytosol)
   KEGG R00159; MetaNetX MNXR101933

21. 2'-Deoxyuridine 5'-diphosphate:oxidized-thioredoxin 2'-oxidoreductase (RNDR4), EC 1.17.4.1
   UDP-c0 + trdrd-c0 => H2O-c0 + dUDP-c0 + trdox-c0  (cytosol)
   Genes: NZ_KI912532_1_3023472_3026126 and NZ_KI912532_1_3027192_3028181
   KEGG R02018; MetaNetX MNXR104066

22. FAD nucleotidohydrolase (FADDP), EC 3.6.1.9, 3.6.1.12, 3.6.1.65
   H2O-c0 + FAD-c0 => 2 H+-c0 + AMP-c0 + FMN-c0  (cytosol)
   Genes: NZ_KI912532_1_3502391_3501948 or NZ_KI912532_1_676148_675546
   KEGG R00160; MetaNetX MNXR99209

23. UDP-glucose glucophosphohydrolase (rxn00212_c0), EC 3.6.1.9, 3.6.1.12, 3.6.1.65
   H2O-c0 + UDP-glucose-c0 => 2 H+-c0 + UMP-c0 + Glucose-1-phosphate-c0  (cytosol)
   Genes: NZ_KI912532_1_3502391_3501948 or NZ_KI912532_1_676148_675546
   MetaNetX MNXR105070

24. GTP phosphohydrolase (NTP3), EC 3.6.1.15
   H2O-c0 + GTP-c0 => Phosphate-c0 + H+-c0 + GDP-c0  (cytosol)
   KEGG R00335; MetaNetX MNXR102043

25. 2'-Deoxyguanosine 5'-diphosphate:oxidized-thioredoxin 2'-oxidoreductase (RNDR2), EC 1.17.4.1
   GDP-c0 + trdrd-c0 => H2O-c0 + dGDP-c0 + trdox-c0  (cytosol)
   Genes: NZ_KI912532_1_3023472_3026126 and NZ_KI912532_1_3027192_3028181
   KEGG R02019; MetaNetX MNXR104062

26. GTP diphosphohydrolase (diphosphate-forming) (NTPP2), EC 3.6.1.9, 3.6.1.12, 3.6.1.65
   H2O-c0 + GTP-c0 => PPi-c0 + 2 H+-c0 + GMP-c0  (cytosol)
   Genes: NZ_KI912532_1_3502391_3501948 or NZ_KI912532_1_676148_675546
   KEGG R00426; MetaNetX MNXR102052

27. 3'-phosphoadenylyl-sulfate sulfohydrolase (PAPSSH), EC 3.6.1.9, 3.6.1.12, 3.6.1.65
   H2O-c0 + 3-phosphoadenylylsulfate-c0 => 2 H+-c0 + Adenosine 3-5-bisphosphate-c0 + Sulfate-c0  (cytosol)
   Genes: NZ_KI912532_1_3502391_3501948 or NZ_KI912532_1_676148_675546
   KEGG R00507; MetaNetX MNXR102378

28. CTP phosphohydrolase (NTP5), EC 3.6.1.15
   H2O-c0 + CTP-c0 => Phosphate-c0 + H+-c0 + CDP-c0  (cytosol)
   KEGG R00569; MetaNetX MNXR102045

29. 2'-Deoxycytidine diphosphate:oxidized-thioredoxin 2'-oxidoreductase (RNDR3), EC 1.17.4.1
   CDP-c0 + trdrd-c0 => H2O-c0 + dCDP-c0 + trdox-c0  (cytosol)
   Genes: NZ_KI912532_1_3023472_3026126 and NZ_KI912532_1_3027192_3028181
   KEGG R02024; MetaNetX MNXR104064

30. Thiamin diphosphate phosphohydrolase (TDP), EC 3.6.1.15
   H2O-c0 + TPP-c0 => Phosphate-c0 + 2 H+-c0 + Thiamine phosphate-c0  (cytosol)
   KEGG R00615; MetaNetX MNXR104756

31. Uridine triphosphate pyrophosphohydrolase (NTPP8), EC 3.6.1.9, 3.6.1.12, 3.6.1.65
   H2O-c0 + UTP-c0 => PPi-c0 + 2 H+-c0 + UMP-c0  (cytosol)
   Genes: NZ_KI912532_1_3502391_3501948 or NZ_KI912532_1_676148_675546
   KEGG R00662; MetaNetX MNXR102055

32. ITP phosphohydrolase (ITPA), EC 3.6.1.15
   H2O-c0 + ITP-c0 => Phosphate-c0 + H+-c0 + IDP-c0  (cytosol)
   KEGG R00719; MetaNetX MNXR100892

33. Inosine 5'-triphosphate pyrophosphohydrolase (NTPP9), EC 3.6.1.9, 3.6.1.12, 3.6.1.65
   H2O-c0 + ITP-c0 => PPi-c0 + 2 H+-c0 + IMP-c0  (cytosol)
   Genes: NZ_KI912532_1_3502391_3501948 or NZ_KI912532_1_676148_675546
   KEGG R00720; MetaNetX MNXR102056

34. 2'-Deoxyguanosine 5'-triphosphate diphosphohydrolase (NTPP1), EC 3.6.1.9, 3.6.1.12, 3.6.1.65
   H2O-c0 + dGTP-c0 => PPi-c0 + 2 H+-c0 + dGMP-c0  (cytosol)
   Genes: NZ_KI912532_1_3502391_3501948 or NZ_KI912532_1_676148_675546
   KEGG R01855; MetaNetX MNXR102049

35. dUTP nucleotidohydrolase (DUTPDP), EC 3.6.1.9, 3.6.1.12, 3.6.1.65
   H2O-c0 + dUTP-c0 => PPi-c0 + 2 H+-c0 + dUMP-c0  (cytosol)
   Genes: NZ_KI912532_1_3502391_3501948 or NZ_KI912532_1_676148_675546
   KEGG R02100; MetaNetX MNXR97822

36. NTP phosphohydrolase (rxn01666_c0), EC 3.6.1.15
   H2O-c0 + NTP => Phosphate-c0 + H+-c0 + NDP  (cytosol)
   KEGG R02319; MetaNetX MNXR107440

37. dUTP nucleotidohydrolase (NTP8), EC 3.6.1.15
   H2O-c0 + dUTP-c0 => Phosphate-c0 + H+-c0 + dUDP-c0  (cytosol)
   KEGG R02330; MetaNetX MNXR102047

38. XTP pyrophosphohydrolase (NTPP11), EC 3.6.1.9, 3.6.1.12, 3.6.1.65
   H2O-c0 + XTP-c0 => PPi-c0 + 2 H+-c0 + XMP-c0  (cytosol)
   Genes: NZ_KI912532_1_3502391_3501948 or NZ_KI912532_1_676148_675546
   KEGG R02720; MetaNetX MNXR102051

39. Deamino-NAD+ nucleotidohydrolase (DNADDP), EC 3.6.1.9, 3.6.1.12, 3.6.1.65
   H2O-c0 + Deamido-NAD-c0 => 2 H+-c0 + AMP-c0 + Nicotinate ribonucleotide-c0  (cytosol)
   Genes: NZ_KI912532_1_2679680_2680441 or NZ_KI912532_1_3502391_3501948 or NZ_KI912532_1_676148_675546
   KEGG R03004; MetaNetX MNXR97624

40. Dephospho-CoA nucleotidohydrolase (DPCOAPP), EC 3.6.1.9, 3.6.1.12, 3.6.1.65
   H2O-c0 + Dephospho-CoA-c0 => 2 H+-c0 + AMP-c0 + Phosphopantetheine-c0  (cytosol)
   Genes: NZ_KI912532_1_3502391_3501948 or NZ_KI912532_1_676148_675546
   KEGG R03036; MetaNetX MNXR97763

41. 2'-Deoxyinosine-5'-triphosphate pyrophosphohydrolase (NTPP10), EC 3.6.1.9, 3.6.1.12, 3.6.1.65
   H2O-c0 + dITP-c0 => PPi-c0 + 2 H+-c0 + dIMP-c0  (cytosol)
   Genes: NZ_KI912532_1_3502391_3501948 or NZ_KI912532_1_676148_675546
   KEGG R03531; MetaNetX MNXR102050

42. 2'-Deoxyribonucleoside diphosphate:oxidized-thioredoxin 2'-oxidoreductase (rxn06641_c0), EC 1.17.4.1
   H2O-c0 + trdox-c0 + 2'-Deoxyribonucleoside diphosphate <=> trdrd-c0 + Ribonucleoside diphosphate  (cytosol)
   Genes: NZ_KI912532_1_3023472_3026126 and NZ_KI912532_1_3027192_3028181
   KEGG R04294; MetaNetX MNXR108790

43. nucleoside-triphosphatase (dITP) (rxn09011_c0), EC 3.6.1.15
   H2O-c0 + dITP-c0 => Phosphate-c0 + H+-c0 + dIDP-c0  (cytosol)

44. nucleoside triphosphate phosphohydrolase (NTP4), EC 3.6.1.15
   H2O-c0 + dGTP-c0 => Phosphate-c0 + H+-c0 + dGDP-c0  (cytosol)
   MetaNetX MNXR102044

45. nucleoside triphosphate phosphohydrolase (NTP2), EC 3.6.1.15
   H2O-c0 + dATP-c0 => Phosphate-c0 + H+-c0 + dADP-c0  (cytosol)
   MetaNetX MNXR102042

46. nucleoside triphosphate phosphohydrolase (NTP6), EC 3.6.1.15
   H2O-c0 + dCTP-c0 => Phosphate-c0 + H+-c0 + dCDP-c0  (cytosol)
   MetaNetX MNXR102046

47. inosine triphosphate pyrophosphatase (rxn11771_c0), EC 3.6.1.9, 3.6.1.12, 3.6.1.65
   H2O-c0 + 6-Thioinosine-5'-triphosphate => PPi-c0 + H+-c0 + 6-Thioinosine 5'-monophosphate-c0  (cytosol)
   Genes: NZ_KI912532_1_3502391_3501948 or NZ_KI912532_1_676148_675546
   KEGG R08243; MetaNetX MNXR111800

48. NUCLEOSIDE-TRIPHOSPHATASE-RXN (rxn38189_c0), EC 3.6.1.15
   H2O-c0 + TTP-c0 => Phosphate-c0 + H+-c0 + dTDP-c0  (cytosol)

49. ATP:deoxynucleoside-phosphate phosphotransferase (rxn06630_c0), EC 2.7.4.12, 2.7.4.13, 2.7.4.9
   ATP-c0 + Deoxynucleoside phosphate <=> ADP-c0 + Deoxynucleoside diphosphate  (cytosol)
   Genes: NZ_KI912532_1_1263520_1264131 or NZ_KI912532_1_2754428_2753820 or NZ_KI912532_1_3307739_3307098